Metabolic pathways - Corynebacterium hindlerae (part 2 of 6)
KEGG pathway chin01100
Organism: Corynebacterium hindlerae (Prokaryotes > Bacteria > Actinomycetota > Corynebacterium)
Derived from the reference map by orthology, which does not show that the pathway is active here.

[Cobalamin biosynthesis, cobyrinate a,c-diamide => cobalamin (module M00122, complete in this genome)]
- Alternative to steps 3-4: Adenosyl cobyrinate hexaamide <=> Adenosyl cobinamide phosphate. Adenosyl cobyrinate hexaamide + D-1-Aminopropan-2-ol O-phosphate + ATP <=> Adenosyl cobinamide phosphate + ADP + Orthophosphate (R06529, EC 6.3.1.10). Catalysed by adenosylcobinamide-phosphate synthase: cobD.
(5) Adenosyl cobinamide phosphate <=> Adenosine-GDP-cobinamide. Adenosyl cobinamide phosphate + GTP <=> Adenosine-GDP-cobinamide + Diphosphate (R05222, EC 2.7.7.62). Catalysed by adenosylcobinamide kinase / adenosylcobinamide-phosphate guanylyltransferase: cobU.
(6) New starting compound: Dimethylbenzimidazole <=> N1-(5-Phospho-alpha-D-ribosyl)-5,6-dimethylbenzimidazole. Nicotinate D-ribonucleotide + Dimethylbenzimidazole <=> Nicotinate + N1-(5-Phospho-alpha-D-ribosyl)-5,6-dimethylbenzimidazole + H+ (R04148, EC 2.4.2.21). Catalysed by nicotinate-nucleotide--dimethylbenzimidazole phosphoribosyltransferase: cobT (J5O04_09935).
(7) N1-(5-Phospho-alpha-D-ribosyl)-5,6-dimethylbenzimidazole <=> alpha-Ribazole. N1-(5-Phospho-alpha-D-ribosyl)-5,6-dimethylbenzimidazole + H2O <=> alpha-Ribazole + Orthophosphate (R04594, EC 3.1.3.73). Catalysed by ribonuclease H / adenosylcobalamin/alpha-ribazole phosphatase: J5O04_10115.
(8) Adenosine-GDP-cobinamide + alpha-Ribazole <=> Cobamide coenzyme. Cobamide coenzyme + GMP <=> Adenosine-GDP-cobinamide + alpha-Ribazole (R05223, EC 2.7.8.26). Catalysed by adenosylcobinamide-GDP ribazoletransferase: J5O04_09940.

[Gluconeogenesis, oxaloacetate => fructose-6P (module M00003, complete in this genome)]
(1) Oxaloacetate <=> Phosphoenolpyruvate. GTP + Oxaloacetate <=> GDP + Phosphoenolpyruvate + CO2 (R00431, EC 4.1.1.32). Catalysed by phosphoenolpyruvate carboxykinase (GTP): J5O04_00410. Alternatively: ITP + Oxaloacetate <=> IDP + Phosphoenolpyruvate + CO2 (R00726, EC 4.1.1.32). Catalysed by phosphoenolpyruvate carboxykinase (GTP): J5O04_00410.
(2) Phosphoenolpyruvate <=> 2-Phospho-D-glycerate. Reaction R00658 (eno), as in step 9 of module M00001.
(3) 2-Phospho-D-glycerate <=> 3-Phospho-D-glycerate. Reaction R01518 (J5O04_03070), as in step 8 of module M00001.
(4) 3-Phospho-D-glycerate <=> 3-Phospho-D-glyceroyl phosphate. Reaction R01512 (J5O04_07850), as in step 7 of module M00001.
(5) 3-Phospho-D-glyceroyl phosphate <=> D-Glyceraldehyde 3-phosphate. Reaction R01061 (J5O04_05625, gap), as in step 6 of module M00001.
(6) D-Glyceraldehyde 3-phosphate <=> Glycerone phosphate. Reaction R01015 (J5O04_07855), as in step 5 of module M00001.
(7) Glycerone phosphate + D-Glyceraldehyde 3-phosphate <=> D-Fructose 1,6-bisphosphate. Reaction R01068 (fbaA), as in step 4 of module M00001.
(8) D-Fructose 1,6-bisphosphate <=> D-Fructose 6-phosphate. D-Fructose 1,6-bisphosphate + H2O <=> D-Fructose 6-phosphate + Orthophosphate (R00762, EC 3.1.3.11). Catalysed by fructose-1,6-bisphosphatase II: glpX (J5O04_05965).

[C5 isoprenoid biosynthesis, non-mevalonate pathway (module M00096, complete in this genome)]
(1) D-Glyceraldehyde 3-phosphate + Pyruvate <=> 1-Deoxy-D-xylulose 5-phosphate. Pyruvate + D-Glyceraldehyde 3-phosphate <=> 1-Deoxy-D-xylulose 5-phosphate + CO2 (R05636, EC 2.2.1.7). Catalysed by 1-deoxy-D-xylulose-5-phosphate synthase: J5O04_07375.
(2) 1-Deoxy-D-xylulose 5-phosphate <=> 2-C-Methyl-D-erythritol 4-phosphate. 2-C-Methyl-D-erythritol 4-phosphate + NADP+ <=> 1-Deoxy-D-xylulose 5-phosphate + NADPH + H+ (R05688, EC 1.1.1.267). Catalysed by 1-deoxy-D-xylulose-5-phosphate reductoisomerase: J5O04_06810.
(3) 2-C-Methyl-D-erythritol 4-phosphate <=> 4-(Cytidine 5'-diphospho)-2-C-methyl-D-erythritol. 2-C-Methyl-D-erythritol 4-phosphate + CTP <=> 4-(Cytidine 5'-diphospho)-2-C-methyl-D-erythritol + Diphosphate (R05633, EC 2.7.7.60). Catalysed by 2-C-methyl-D-erythritol 4-phosphate cytidylyltransferase: J5O04_12045.
(4) 4-(Cytidine 5'-diphospho)-2-C-methyl-D-erythritol <=> 2-Phospho-4-(cytidine 5'-diphospho)-2-C-methyl-D-erythritol. 4-(Cytidine 5'-diphospho)-2-C-methyl-D-erythritol + ATP <=> 2-Phospho-4-(cytidine 5'-diphospho)-2-C-methyl-D-erythritol + ADP (R05634, EC 2.7.1.148). Catalysed by 4-diphosphocytidyl-2-C-methyl-D-erythritol kinase: J5O04_05550.
(5) 2-Phospho-4-(cytidine 5'-diphospho)-2-C-methyl-D-erythritol <=> 2-C-Methyl-D-erythritol 2,4-cyclodiphosphate. 2-Phospho-4-(cytidine 5'-diphospho)-2-C-methyl-D-erythritol <=> 2-C-Methyl-D-erythritol 2,4-cyclodiphosphate + CMP (R05637, EC 4.6.1.12). Catalysed by 2-C-methyl-D-erythritol 2,4-cyclodiphosphate synthase: J5O04_12040.
(6) 2-C-Methyl-D-erythritol 2,4-cyclodiphosphate <=> 1-Hydroxy-2-methyl-2-butenyl 4-diphosphate. 2-C-Methyl-D-erythritol 2,4-cyclodiphosphate + 2 Reduced ferredoxin <=> 1-Hydroxy-2-methyl-2-butenyl 4-diphosphate + H2O + 2 Oxidized ferredoxin (R08689, EC 1.17.7.1). Catalysed by (E)-4-hydroxy-3-methylbut-2-enyl-diphosphate synthase: ispG (J5O04_06820). Alternatively: 1-Hydroxy-2-methyl-2-butenyl 4-diphosphate + H2O + Oxidized flavodoxin <=> 2-C-Methyl-D-erythritol 2,4-cyclodiphosphate + Reduced flavodoxin (R10859, EC 1.17.7.3). Catalysed by (E)-4-hydroxy-3-methylbut-2-enyl-diphosphate synthase: ispG.
(7) 1-Hydroxy-2-methyl-2-butenyl 4-diphosphate <=> Isopentenyl diphosphate. 1-Hydroxy-2-methyl-2-butenyl 4-diphosphate + 2 Reduced ferredoxin + 2 H+ <=> Isopentenyl diphosphate + 2 Oxidized ferredoxin + H2O (R05884, EC 1.17.7.4). Catalysed by 4-hydroxy-3-methylbut-2-en-1-yl diphosphate reductase: J5O04_05985.
(8) Isopentenyl diphosphate <=> Dimethylallyl diphosphate (R01123, EC 5.3.3.2). Catalysed by isopentenyl-diphosphate Delta-isomerase: idi (J5O04_10355).

[Heme biosynthesis, bacteria, glutamyl-tRNA => coproporphyrin III => heme (module M00926, complete in this genome)]
(1) L-Glutamyl-tRNA(Glu) <=> (S)-4-Amino-5-oxopentanoate. L-Glutamyl-tRNA(Glu) + NADPH + H+ <=> (S)-4-Amino-5-oxopentanoate + tRNA(Glu) + NADP+ (R04109, EC 1.2.1.70). Catalysed by glutamyl-tRNA reductase: J5O04_03125.
(2) (S)-4-Amino-5-oxopentanoate <=> 5-Aminolevulinate. 5-Aminolevulinate <=> (S)-4-Amino-5-oxopentanoate (R02272, EC 5.4.3.8). Catalysed by glutamate-1-semialdehyde 2,1-aminomutase: hemL (J5O04_03195).
(3) 5-Aminolevulinate <=> Porphobilinogen. 2 5-Aminolevulinate <=> Porphobilinogen + 2 H2O (R00036, EC 4.2.1.24). Catalysed by porphobilinogen synthase: hemB (J5O04_03140).
(4) Porphobilinogen <=> Hydroxymethylbilane. 4 Porphobilinogen + H2O <=> Hydroxymethylbilane + 4 Ammonia (R00084, EC 2.5.1.61). Catalysed by hydroxymethylbilane synthase: hemC (J5O04_03130).
(5) Hydroxymethylbilane <=> Uroporphyrinogen III. Hydroxymethylbilane <=> Uroporphyrinogen III + H2O (R03165, EC 4.2.1.75). Catalysed by uroporphyrinogen III methyltransferase / synthase: J5O04_03135.
(6) Uroporphyrinogen III <=> Coproporphyrinogen III. Uroporphyrinogen III <=> Coproporphyrinogen III + 4 CO2 (R03197, EC 4.1.1.37). Catalysed by uroporphyrinogen decarboxylase: hemE (J5O04_03165).
(7) Coproporphyrinogen III <=> Coproporphyrin III. Coproporphyrinogen III + 3 Oxygen <=> Coproporphyrin III + 3 Hydrogen peroxide (R04178, EC 1.3.3.15). Catalysed by protoporphyrinogen/coproporphyrinogen III oxidase: J5O04_03170.
(8) Coproporphyrin III <=> Fe-coproporphyrin III. Fe-coproporphyrin III + 2 H+ <=> Coproporphyrin III + Fe2+ (R11329, EC 4.99.1.9). Catalysed by protoporphyrin/coproporphyrin ferrochelatase: J5O04_08015.
(9) Fe-coproporphyrin III <=> Heme. Fe-coproporphyrin III + 2 Hydrogen peroxide <=> Heme + 2 CO2 + 4 H2O (R11522, EC 1.3.98.5). Catalysed by hydrogen peroxide-dependent heme synthase: J5O04_07390.

[Deoxyribonucleotide biosynthesis, ADP/GDP/CDP/UDP => dATP/dGTP/dCTP/dUTP (module M00053, complete in this genome)]
(1) ADP <=> dADP. dADP + Thioredoxin disulfide + H2O <=> Thioredoxin + ADP (R02017, EC 1.17.4.1). Catalysed by ribonucleoside-diphosphate reductase alpha chain: nrdE (J5O04_11605); ribonucleoside-diphosphate reductase beta chain: nrdF (J5O04_03040), nrdF (J5O04_11595).
(2) dADP <=> dATP. ATP + dADP <=> ADP + dATP (R01137, EC 2.7.4.6). Catalysed by nucleoside-diphosphate kinase: ndk (J5O04_11095).
(3) New starting compound: GDP <=> dGDP. dGDP + Thioredoxin disulfide + H2O <=> GDP + Thioredoxin (R02019, EC 1.17.4.1). Catalysed by ribonucleoside-diphosphate reductase alpha chain: nrdE; ribonucleoside-diphosphate reductase beta chain: nrdF.
(4) dGDP <=> dGTP. ATP + dGDP <=> ADP + dGTP (R01857, EC 2.7.4.6). Catalysed by nucleoside-diphosphate kinase: ndk.
(5) New starting compound: CDP <=> dCDP. dCDP + Thioredoxin disulfide + H2O <=> Thioredoxin + CDP (R02024, EC 1.17.4.1). Catalysed by ribonucleoside-diphosphate reductase alpha chain: nrdE; ribonucleoside-diphosphate reductase beta chain: nrdF.
(6) dCDP <=> dCTP. ATP + dCDP <=> ADP + dCTP (R02326, EC 2.7.4.6). Catalysed by nucleoside-diphosphate kinase: ndk.
(7) New starting compound: UDP <=> dUDP. dUDP + Thioredoxin disulfide + H2O <=> Thioredoxin + UDP (R02018, EC 1.17.4.1). Catalysed by ribonucleoside-diphosphate reductase alpha chain: nrdE; ribonucleoside-diphosphate reductase beta chain: nrdF.
(8) dUDP <=> dUTP. ATP + dUDP <=> ADP + dUTP (R02331, EC 2.7.4.6). Catalysed by nucleoside-diphosphate kinase: ndk.

[Benzoate degradation, benzoate => catechol / methylbenzoate => methylcatechol (module M00551, complete in this genome)]
(1) Benzoate <=> (1R,6S)-1,6-Dihydroxycyclohexa-2,4-diene-1-carboxylate. Benzoate + NADH + H+ + Oxygen <=> (1R,6S)-1,6-Dihydroxycyclohexa-2,4-diene-1-carboxylate + NAD+ (R05621, EC 1.14.12.10). Catalysed by benzoate/toluate 1,2-dioxygenase subunit alpha: benA (J5O04_00810); benzoate/toluate 1,2-dioxygenase subunit beta: benB (J5O04_00815); benzoate/toluate 1,2-dioxygenase reductase component: J5O04_00820.
(2) (1R,6S)-1,6-Dihydroxycyclohexa-2,4-diene-1-carboxylate <=> Catechol. (1R,6S)-1,6-Dihydroxycyclohexa-2,4-diene-1-carboxylate + NAD+ <=> Catechol + NADH + CO2 + H+ (R00813, EC 1.3.1.25). Catalysed by dihydroxycyclohexadiene carboxylate dehydrogenase: J5O04_00825.
(3) New starting compound: Toluate <=> cis-1,2-Dihydroxy-4-methylcyclohexa-3,5-diene-1-carboxylate. Toluate + Oxygen + NADH + H+ <=> cis-1,2-Dihydroxy-4-methylcyclohexa-3,5-diene-1-carboxylate + NAD+ (R05290, EC 1.14.12.-). Catalysed by benzoate/toluate 1,2-dioxygenase subunit alpha: benA; benzoate/toluate 1,2-dioxygenase subunit beta: benB; benzoate/toluate 1,2-dioxygenase reductase component: J5O04_00820.
(4) cis-1,2-Dihydroxy-4-methylcyclohexa-3,5-diene-1-carboxylate <=> 4-Methylcatechol. cis-1,2-Dihydroxy-4-methylcyclohexa-3,5-diene-1-carboxylate + NAD+ <=> 4-Methylcatechol + CO2 + NADH + H+ (R05292, EC 1.3.1.67). Catalysed by dihydroxycyclohexadiene carboxylate dehydrogenase: J5O04_00825.
(5) New starting compound: o-Toluate <=> 1,2-Dihydroxy-6-methylcyclohexa-3,5-dienecarboxylate. o-Toluate + Oxygen + NADH + H+ <=> 1,2-Dihydroxy-6-methylcyclohexa-3,5-dienecarboxylate + NAD+ (R05428, EC 1.14.12.-). Catalysed by benzoate/toluate 1,2-dioxygenase subunit alpha: benA; benzoate/toluate 1,2-dioxygenase subunit beta: benB; benzoate/toluate 1,2-dioxygenase reductase component: J5O04_00820.
(6) 1,2-Dihydroxy-6-methylcyclohexa-3,5-dienecarboxylate <=> 2,3-Dihydroxytoluene. 1,2-Dihydroxy-6-methylcyclohexa-3,5-dienecarboxylate + NAD+ <=> 2,3-Dihydroxytoluene + NADH + CO2 + H+ (R05314, EC 1.3.1.68). Catalysed by dihydroxycyclohexadiene carboxylate dehydrogenase: J5O04_00825.
(7) New starting compound: m-Methylbenzoate <=> 1,6-Dihydroxy-5-methylcyclohexa-2,4-dienecarboxylate. m-Methylbenzoate + NADH + Oxygen + H+ <=> 1,6-Dihydroxy-5-methylcyclohexa-2,4-dienecarboxylate + NAD+ (R05665, EC 1.14.12.-). Catalysed by benzoate/toluate 1,2-dioxygenase subunit alpha: benA; benzoate/toluate 1,2-dioxygenase subunit beta: benB; benzoate/toluate 1,2-dioxygenase reductase component: J5O04_00820.
(8) 1,6-Dihydroxy-5-methylcyclohexa-2,4-dienecarboxylate <=> 2,3-Dihydroxytoluene. 1,6-Dihydroxy-5-methylcyclohexa-2,4-dienecarboxylate + NAD+ <=> 2,3-Dihydroxytoluene + CO2 + NADH + H+ (R05309, EC 1.3.1.-). Catalysed by dihydroxycyclohexadiene carboxylate dehydrogenase: J5O04_00825.

[Methylcitrate cycle (module M00982, complete in this genome)]
(1) Oxaloacetate + Propanoyl-CoA <=> 2-Methylcitrate. 2-Methylcitrate + CoA <=> Propanoyl-CoA + Oxaloacetate + H2O (R00931, EC 2.3.3.5). Catalysed by 2-methylcitrate synthase: J5O04_04260.
(2) 2-Methylcitrate <=> 2-Methyl-trans-aconitate. Reaction R11263. No gene is listed for this step.
(3) 2-Methyl-trans-aconitate <=> (Z)-But-2-ene-1,2,3-tricarboxylate. Reaction R11264. No gene is listed for this step.
- Alternative to steps 2-3: 2-Methylcitrate <=> (Z)-But-2-ene-1,2,3-tricarboxylate. 2-Methylcitrate <=> (Z)-But-2-ene-1,2,3-tricarboxylate + H2O (R04424, EC 4.2.1.79). Catalysed by 2-methylcitrate dehydratase: J5O04_04250.
(4) (Z)-But-2-ene-1,2,3-tricarboxylate <=> (2S,3R)-3-Hydroxybutane-1,2,3-tricarboxylate. (2S,3R)-3-Hydroxybutane-1,2,3-tricarboxylate <=> (Z)-But-2-ene-1,2,3-tricarboxylate + H2O (R04425, EC 4.2.1.99). Catalysed by aconitate hydratase A / 2-methylisocitrate dehydratase: can.
(5) (2S,3R)-3-Hydroxybutane-1,2,3-tricarboxylate <=> Succinate. (2S,3R)-3-Hydroxybutane-1,2,3-tricarboxylate <=> Pyruvate + Succinate (R00409, EC 4.1.3.30). Catalysed by methylisocitrate lyase: prpB (J5O04_04255).
(6) Succinate <=> Fumarate. Reaction R02164 (J5O04_02970, J5O04_02975, J5O04_02965), as in step 8 of module M00009.
(7) Fumarate <=> (S)-Malate. Reaction R01082 (J5O04_05960), as in step 9 of module M00009.
(8) (S)-Malate <=> Oxaloacetate. Reaction R00342 (J5O04_11135), as in step 10 of module M00009. Alternatively: Reaction R00361 (mqo), as in step 10 of module M00009.

[Lysine biosynthesis, DAP dehydrogenase pathway, aspartate => lysine (module M00526, complete in this genome)]
(1) L-Aspartate <=> 4-Phospho-L-aspartate. ATP + L-Aspartate <=> ADP + 4-Phospho-L-aspartate (R00480, EC 2.7.2.4). Catalysed by aspartate kinase: J5O04_02605.
(2) 4-Phospho-L-aspartate <=> L-Aspartate 4-semialdehyde. L-Aspartate 4-semialdehyde + Orthophosphate + NADP+ <=> 4-Phospho-L-aspartate + NADPH + H+ (R02291, EC 1.2.1.11). Catalysed by aspartate-semialdehyde dehydrogenase: J5O04_02610.
(3) L-Aspartate 4-semialdehyde <=> (2S,4S)-4-Hydroxy-2,3,4,5-tetrahydrodipicolinate. L-Aspartate 4-semialdehyde + Pyruvate <=> (2S,4S)-4-Hydroxy-2,3,4,5-tetrahydrodipicolinate + H2O (R10147, EC 4.3.3.7). Catalysed by 4-hydroxy-tetrahydrodipicolinate synthase: dapA (J5O04_07060), J5O04_11465.
(4) (2S,4S)-4-Hydroxy-2,3,4,5-tetrahydrodipicolinate <=> 2,3,4,5-Tetrahydrodipicolinate. 2,3,4,5-Tetrahydrodipicolinate + NAD+ + H2O <=> (2S,4S)-4-Hydroxy-2,3,4,5-tetrahydrodipicolinate + NADH + H+ (R04198, EC 1.17.1.8). Catalysed by 4-hydroxy-tetrahydrodipicolinate reductase: J5O04_07050. Alternatively: 2,3,4,5-Tetrahydrodipicolinate + NADP+ + H2O <=> (2S,4S)-4-Hydroxy-2,3,4,5-tetrahydrodipicolinate + NADPH + H+ (R04199, EC 1.17.1.8). Catalysed by 4-hydroxy-tetrahydrodipicolinate reductase: J5O04_07050.
(5) 2,3,4,5-Tetrahydrodipicolinate <=> L-2-Amino-6-oxoheptanedioate. L-2-Amino-6-oxoheptanedioate <=> 2,3,4,5-Tetrahydrodipicolinate + H2O (R04336). Non-enzymatic.
(6) L-2-Amino-6-oxoheptanedioate <=> meso-2,6-Diaminoheptanedioate. meso-2,6-Diaminoheptanedioate + NADP+ + H2O <=> L-2-Amino-6-oxoheptanedioate + Ammonia + NADPH + H+ (R02755, EC 1.4.1.16). Catalysed by diaminopimelate dehydrogenase: J5O04_11965.
(7) meso-2,6-Diaminoheptanedioate <=> L-Lysine. meso-2,6-Diaminoheptanedioate <=> L-Lysine + CO2 (R00451, EC 4.1.1.20). Catalysed by diaminopimelate decarboxylase: lysA (J5O04_09500).

[Shikimate pathway, phosphoenolpyruvate + erythrose-4P => chorismate (module M00022, complete in this genome)]
(1) Phosphoenolpyruvate + D-Erythrose 4-phosphate <=> 2-Dehydro-3-deoxy-D-arabino-heptonate 7-phosphate. Phosphoenolpyruvate + D-Erythrose 4-phosphate + H2O <=> 2-Dehydro-3-deoxy-D-arabino-heptonate 7-phosphate + Orthophosphate (R01826, EC 2.5.1.54). Catalysed by 3-deoxy-7-phosphoheptulonate synthase: J5O04_05870, J5O04_09845.
(2) 2-Dehydro-3-deoxy-D-arabino-heptonate 7-phosphate <=> 3-Dehydroquinate. 2-Dehydro-3-deoxy-D-arabino-heptonate 7-phosphate <=> 3-Dehydroquinate + Orthophosphate (R03083, EC 4.2.3.4). Catalysed by 3-dehydroquinate synthase: J5O04_07675.
(3) 3-Dehydroquinate <=> 3-Dehydroshikimate. 3-Dehydroquinate <=> 3-Dehydroshikimate + H2O (R03084, EC 4.2.1.10). Catalysed by 3-dehydroquinate dehydratase II: aroQ (J5O04_07680).
(4) 3-Dehydroshikimate <=> Shikimate. Shikimate + NADP+ <=> 3-Dehydroshikimate + NADPH + H+ (R02413, EC 1.1.1.25). Catalysed by shikimate dehydrogenase: J5O04_09660.
(5) Shikimate <=> Shikimate 3-phosphate. ATP + Shikimate <=> ADP + Shikimate 3-phosphate (R02412, EC 2.7.1.71). Catalysed by shikimate kinase: J5O04_07670.
(6) Shikimate 3-phosphate <=> 5-O-(1-Carboxyvinyl)-3-phosphoshikimate. Phosphoenolpyruvate + Shikimate 3-phosphate <=> Orthophosphate + 5-O-(1-Carboxyvinyl)-3-phosphoshikimate (R03460, EC 2.5.1.19). Catalysed by 3-phosphoshikimate 1-carboxyvinyltransferase: aroA (J5O04_04665).
(7) 5-O-(1-Carboxyvinyl)-3-phosphoshikimate <=> Chorismate. 5-O-(1-Carboxyvinyl)-3-phosphoshikimate <=> Chorismate + Orthophosphate (R01714, EC 4.2.3.5). Catalysed by chorismate synthase: aroC (J5O04_07665).

[Pyrimidine deoxyribonucleotide biosynthesis, UDP => dTTP (module M00938, complete in this genome)]
(1) UDP <=> dUDP. Reaction R02018 (nrdE, nrdF), as in step 7 of module M00053.
(2) dUDP <=> dUTP. Reaction R02331 (ndk), as in step 8 of module M00053.
(3) dUTP <=> dUMP. dUTP + H2O <=> dUMP + Diphosphate (R02100, EC 3.6.1.23). Catalysed by dUTP diphosphatase: dut (J5O04_07360).
(4) dUMP <=> dTMP. dUMP + 5,10-Methylenetetrahydrofolate <=> Dihydrofolate + dTMP (R02101, EC 2.1.1.45). Catalysed by thymidylate synthase: J5O04_05230. Alternatively: 5,10-Methylenetetrahydrofolate + dUMP + NADPH + H+ <=> Tetrahydrofolate + dTMP + NADP+ (R06613, EC 2.1.1.148). Catalysed by thymidylate synthase (FAD): J5O04_07055.
(5) dTMP <=> dTDP. ATP + dTMP <=> ADP + dTDP (R02094, EC 2.7.4.9). Catalysed by dTMP kinase: J5O04_04595.
(6) dTDP <=> dTTP. ATP + dTDP <=> ADP + dTTP (R02093, EC 2.7.4.6). Catalysed by nucleoside-diphosphate kinase: ndk.

[UDP-MurNAc biosynthesis, Fru-6P => UDP-MurNAc (module M00995, complete in this genome)]
(1) D-Fructose 6-phosphate <=> D-Glucosamine 6-phosphate. L-Glutamine + D-Fructose 6-phosphate <=> L-Glutamate + D-Glucosamine 6-phosphate (R00768, EC 2.6.1.16). Catalysed by glutamine---fructose-6-phosphate transaminase (isomerizing): glmS (J5O04_03810).
(2) D-Glucosamine 6-phosphate <=> alpha-D-Glucosamine 1-phosphate. alpha-D-Glucosamine 1-phosphate <=> D-Glucosamine 6-phosphate (R02060, EC 5.4.2.10). Catalysed by phosphoglucosamine mutase: J5O04_03785.
(3) alpha-D-Glucosamine 1-phosphate <=> N-Acetyl-alpha-D-glucosamine 1-phosphate. Acetyl-CoA + alpha-D-Glucosamine 1-phosphate <=> CoA + N-Acetyl-alpha-D-glucosamine 1-phosphate (R05332, EC 2.3.1.157). Catalysed by bifunctional UDP-N-acetylglucosamine pyrophosphorylase / glucosamine-1-phosphate N-acetyltransferase: glmU (J5O04_05755).
(4) N-Acetyl-alpha-D-glucosamine 1-phosphate <=> UDP-N-acetyl-alpha-D-glucosamine. UTP + N-Acetyl-alpha-D-glucosamine 1-phosphate <=> Diphosphate + UDP-N-acetyl-alpha-D-glucosamine (R00416, EC 2.7.7.23). Catalysed by bifunctional UDP-N-acetylglucosamine pyrophosphorylase / glucosamine-1-phosphate N-acetyltransferase: glmU.
(5) UDP-N-acetyl-alpha-D-glucosamine <=> UDP-N-acetyl-3-(1-carboxyvinyl)-D-glucosamine. Phosphoenolpyruvate + UDP-N-acetyl-alpha-D-glucosamine <=> UDP-N-acetyl-3-(1-carboxyvinyl)-D-glucosamine + Orthophosphate (R00660, EC 2.5.1.7). Catalysed by UDP-N-acetylglucosamine 1-carboxyvinyltransferase: murA (J5O04_11705).
(6) UDP-N-acetyl-3-(1-carboxyvinyl)-D-glucosamine <=> UDP-N-acetylmuramate. UDP-N-acetylmuramate + NAD+ <=> UDP-N-acetyl-3-(1-carboxyvinyl)-D-glucosamine + NADH + H+ (R03191, EC 1.3.1.98). Catalysed by UDP-N-acetylmuramate dehydrogenase: J5O04_03020. Alternatively: UDP-N-acetylmuramate + NADP+ <=> UDP-N-acetyl-3-(1-carboxyvinyl)-D-glucosamine + NADPH + H+ (R03192, EC 1.3.1.98). Catalysed by UDP-N-acetylmuramate dehydrogenase: J5O04_03020.

[Tryptophan biosynthesis, chorismate => tryptophan (module M00023, complete in this genome)]
(1) Chorismate <=> Anthranilate. Chorismate + Ammonia <=> Anthranilate + Pyruvate + H2O (R00985, EC 4.1.3.27). Catalysed by anthranilate synthase component I: J5O04_01605; anthranilate synthase component II: J5O04_01600. Alternatively: Chorismate + L-Glutamine <=> Anthranilate + Pyruvate + L-Glutamate (R00986, EC 4.1.3.27). Catalysed by anthranilate synthase component I: J5O04_01605; anthranilate synthase component II: J5O04_01600.
(2) Anthranilate <=> N-(5-Phospho-D-ribosyl)anthranilate. N-(5-Phospho-D-ribosyl)anthranilate + Diphosphate <=> Anthranilate + 5-Phospho-alpha-D-ribose 1-diphosphate (R01073, EC 2.4.2.18). Catalysed by anthranilate phosphoribosyltransferase: trpD (J5O04_01595).
(3) N-(5-Phospho-D-ribosyl)anthranilate <=> 1-(2-Carboxyphenylamino)-1-deoxy-D-ribulose 5-phosphate (R03509, EC 5.3.1.24). Catalysed by indole-3-glycerol phosphate synthase / phosphoribosylanthranilate isomerase: trpCF (J5O04_01590); phosphoribosyl isomerase A: priA.
(4) 1-(2-Carboxyphenylamino)-1-deoxy-D-ribulose 5-phosphate <=> Indoleglycerol phosphate. 1-(2-Carboxyphenylamino)-1-deoxy-D-ribulose 5-phosphate <=> Indoleglycerol phosphate + CO2 + H2O (R03508, EC 4.1.1.48). Catalysed by indole-3-glycerol phosphate synthase: trpC (J5O04_06475); indole-3-glycerol phosphate synthase / phosphoribosylanthranilate isomerase: trpCF.
(5) Indoleglycerol phosphate <=> L-Tryptophan. L-Serine + Indoleglycerol phosphate <=> L-Tryptophan + D-Glyceraldehyde 3-phosphate + H2O (R02722, EC 4.2.1.20). Catalysed by tryptophan synthase alpha chain: trpA (J5O04_01580); tryptophan synthase beta chain: trpB (J5O04_01585), trpB (J5O04_01610).

[Threonine biosynthesis, aspartate => homoserine => threonine (module M00018, complete in this genome)]
(1) L-Aspartate <=> 4-Phospho-L-aspartate. Reaction R00480 (J5O04_02605), as in step 1 of module M00526.
(2) 4-Phospho-L-aspartate <=> L-Aspartate 4-semialdehyde. Reaction R02291 (J5O04_02610), as in step 2 of module M00526.
(3) L-Aspartate 4-semialdehyde <=> L-Homoserine. L-Homoserine + NAD+ <=> L-Aspartate 4-semialdehyde + NADH + H+ (R01773, EC 1.1.1.3). Catalysed by homoserine dehydrogenase: J5O04_09495. Alternatively: L-Homoserine + NADP+ <=> L-Aspartate 4-semialdehyde + NADPH + H+ (R01775, EC 1.1.1.3). Catalysed by homoserine dehydrogenase: J5O04_09495.
(4) L-Homoserine <=> O-Phospho-L-homoserine. ATP + L-Homoserine <=> ADP + O-Phospho-L-homoserine (R01771, EC 2.7.1.39). Catalysed by homoserine kinase: J5O04_09485.
(5) O-Phospho-L-homoserine <=> L-Threonine. O-Phospho-L-homoserine + H2O <=> L-Threonine + Orthophosphate (R01466, EC 4.2.3.1). Catalysed by threonine synthase: J5O04_09490.

[Mycolic acid biosynthesis, meromycolic acid + alpha-carboxyacyl-CoA + trehalose => TMM => TDM/mAGP/GMM (module M00887, complete in this genome)]
(1) Very-long-chain acyl-CoA <=> Very-long-chain alpha-carboxyacyl-CoA. ATP + Very-long-chain acyl-CoA + HCO3- <=> ADP + Orthophosphate + Very-long-chain alpha-carboxyacyl-CoA (R13256, EC 6.4.1.-). Catalysed by acetyl-CoA/propionyl-CoA/long-chain acyl-CoA carboxylase, biotin carboxylase, biotin carboxyl carrier protein: J5O04_04275; long-chain acyl-CoA carboxylase carboxyl transferase subunit: J5O04_00450; propionyl-CoA/long-chain acyl-CoA carboxylase carboxyl transferase subunit: J5O04_04325, J5O04_04340; acyl-CoA carboxylase epsilon subunit: J5O04_04320.
(2) New starting compound: Meromycolic acid <=> Meromycoloyl-[acp Pks13]. ATP + Meromycolic acid + Acyl-carrier protein <=> AMP + Diphosphate + Meromycoloyl-[acp Pks13] (R13274, EC 6.2.1.-). Catalysed by fatty acyl-AMP ligase FadD32: J5O04_00460.
(3) Meromycoloyl-[acp Pks13] + Very-long-chain alpha-carboxyacyl-CoA + alpha,alpha-Trehalose <=> Trehalose mycolic-beta-ketoester. Meromycoloyl-[acp] + Very-long-chain alpha-carboxyacyl-CoA + alpha,alpha-Trehalose <=> Trehalose mycolic-beta-ketoester + CoA + CO2 + Acyl-carrier protein (R13275). Catalysed by polyketide synthase 13: J5O04_00455.
(4) Trehalose mycolic-beta-ketoester <=> Trehalose monomycolate. Trehalose monomycolate + NADP+ <=> Trehalose mycolic-beta-ketoester + NADPH + H+ (R13276). Catalysed by mycolic acid reductase: J5O04_11310.
(5) Trehalose monomycolate <=> Trehalose dimycolate. 2 Trehalose monomycolate <=> alpha,alpha-Trehalose + Trehalose dimycolate (R13277, EC 2.3.1.122). Catalysed by diacylglycerol O-acyltransferase / trehalose O-mycolyltransferase / mycolyltransferase Ag85: J5O04_00480.
(6) From the product of step 4: Trehalose monomycolate <=> mAGP. Trehalose monomycolate + AGP <=> alpha,alpha-Trehalose + mAGP (R13278, EC 2.3.1.-). Catalysed by diacylglycerol O-acyltransferase / trehalose O-mycolyltransferase / mycolyltransferase Ag85: J5O04_00480.
(7) From the product of step 4: Trehalose monomycolate + D-Glucose <=> Glucose monomycolate. Trehalose monomycolate + D-Glucose <=> alpha,alpha-Trehalose + Glucose monomycolate (R13280, EC 2.3.1.-). Catalysed by diacylglycerol O-acyltransferase / trehalose O-mycolyltransferase / mycolyltransferase Ag85: J5O04_00480.

[Ornithine biosynthesis, glutamate => ornithine (module M00028, complete in this genome)]
(1) L-Glutamate <=> N-Acetyl-L-glutamate. Acetyl-CoA + L-Glutamate <=> CoA + N-Acetyl-L-glutamate (R00259, EC 2.3.1.1). Catalysed by glutamate N-acetyltransferase / amino-acid N-acetyltransferase: argJ (J5O04_08705); N-acetylglutamate synthase: J5O04_12360.
(2) N-Acetyl-L-glutamate <=> N-Acetyl-L-glutamate 5-phosphate. ATP + N-Acetyl-L-glutamate <=> ADP + N-Acetyl-L-glutamate 5-phosphate (R02649, EC 2.7.2.8). Catalysed by acetylglutamate kinase: argB (J5O04_08700).
(3) N-Acetyl-L-glutamate 5-phosphate <=> N-Acetyl-L-glutamate 5-semialdehyde. N-Acetyl-L-glutamate 5-semialdehyde + Orthophosphate + NADP+ <=> N-Acetyl-L-glutamate 5-phosphate + NADPH + H+ (R03443, EC 1.2.1.38). Catalysed by N-acetyl-gamma-glutamyl-phosphate reductase: J5O04_08710.
(4) N-Acetyl-L-glutamate 5-semialdehyde <=> N-Acetylornithine. N-Acetylornithine + 2-Oxoglutarate <=> N-Acetyl-L-glutamate 5-semialdehyde + L-Glutamate (R02283, EC 2.6.1.11). Catalysed by acetylornithine/N-succinyldiaminopimelate aminotransferase: J5O04_08695.
(5) N-Acetylornithine <=> L-Ornithine. N-Acetylornithine + L-Glutamate <=> L-Ornithine + N-Acetyl-L-glutamate (R02282, EC 2.3.1.35). Catalysed by glutamate N-acetyltransferase / amino-acid N-acetyltransferase: argJ.

[Guanine ribonucleotide biosynthesis, IMP => GDP,GTP (module M00050, complete in this genome)]
(1) IMP <=> Xanthosine 5'-phosphate. IMP + NAD+ + H2O <=> Xanthosine 5'-phosphate + NADH + H+ (R01130, EC 1.1.1.205). Catalysed by IMP dehydrogenase: guaB (J5O04_03905), J5O04_03910.
(2) Xanthosine 5'-phosphate <=> GMP. ATP + Xanthosine 5'-phosphate + Ammonia <=> AMP + Diphosphate + GMP (R01230, EC 6.3.5.2). Catalysed by GMP synthase (glutamine-hydrolysing): guaA (J5O04_03915), J5O04_07985. Alternatively: ATP + Xanthosine 5'-phosphate + L-Glutamine + H2O <=> AMP + Diphosphate + GMP + L-Glutamate (R01231, EC 6.3.5.2). Catalysed by GMP synthase (glutamine-hydrolysing): guaA, J5O04_07985.
(3) GMP <=> GDP. ATP + GMP <=> ADP + GDP (R00332, EC 2.7.4.8). Catalysed by guanylate kinase: gmk (J5O04_07755).
(4) GDP <=> GTP. ATP + GDP <=> ADP + GTP (R00330, EC 2.7.4.6). Catalysed by nucleoside-diphosphate kinase: ndk.

[NAD biosynthesis, aspartate => quinolinate => NAD (module M00115, complete in this genome)]
(1) L-Aspartate <=> Iminoaspartate. L-Aspartate + Oxygen <=> Iminoaspartate + Hydrogen peroxide (R00481, EC 1.4.3.16). Catalysed by L-aspartate oxidase: J5O04_01120.
(2) Iminoaspartate <=> Quinolinate. Quinolinate + 2 H2O + Orthophosphate <=> Iminoaspartate + Glycerone phosphate (R04292, EC 2.5.1.72). Catalysed by quinolinate synthase: nadA (J5O04_06405).
(3) Quinolinate <=> Nicotinate D-ribonucleotide. Nicotinate D-ribonucleotide + Diphosphate + CO2 <=> Quinolinate + 5-Phospho-alpha-D-ribose 1-diphosphate (R03348, EC 2.4.2.19). Catalysed by nicotinate-nucleotide pyrophosphorylase (carboxylating): J5O04_06410.
(4) Nicotinate D-ribonucleotide <=> Deamino-NAD+. ATP + Nicotinate D-ribonucleotide <=> Diphosphate + Deamino-NAD+ (R03005, EC 2.7.7.18). Catalysed by nicotinate-nucleotide adenylyltransferase: nadD (J5O04_11045).
(5) Deamino-NAD+ <=> NAD+. ATP + Deamino-NAD+ + Ammonia <=> AMP + Diphosphate + NAD+ (R00189, EC 6.3.1.5). Catalysed by NAD+ synthase: nadE (J5O04_11630).

[Coenzyme A biosynthesis, pantothenate => CoA (module M00120, complete in this genome)]
(1) Pantothenate <=> D-4'-Phosphopantothenate. ATP + Pantothenate <=> ADP + D-4'-Phosphopantothenate (R03018, EC 2.7.1.33). Catalysed by type I pantothenate kinase: J5O04_05885.
(2) D-4'-Phosphopantothenate <=> (R)-4'-Phosphopantothenoyl-L-cysteine. CTP + D-4'-Phosphopantothenate + L-Cysteine <=> CMP + Diphosphate + (R)-4'-Phosphopantothenoyl-L-cysteine (R04231, EC 6.3.2.5). Catalysed by phosphopantothenoylcysteine decarboxylase / phosphopantothenate---cysteine ligase: coaBC (J5O04_07765).
(3) (R)-4'-Phosphopantothenoyl-L-cysteine <=> Pantetheine 4'-phosphate. (R)-4'-Phosphopantothenoyl-L-cysteine <=> Pantetheine 4'-phosphate + CO2 (R03269, EC 4.1.1.36). Catalysed by phosphopantothenoylcysteine decarboxylase / phosphopantothenate---cysteine ligase: coaBC.
(4) Pantetheine 4'-phosphate <=> Dephospho-CoA. ATP + Pantetheine 4'-phosphate <=> Diphosphate + Dephospho-CoA (R03035, EC 2.7.7.3). Catalysed by pantetheine-phosphate adenylyltransferase: coaD (J5O04_08915).
(5) Dephospho-CoA <=> CoA. ATP + Dephospho-CoA <=> ADP + CoA (R00130, EC 2.7.1.24). Catalysed by dephospho-CoA kinase: J5O04_08830.

[Biotin biosynthesis, pimeloyl-ACP/CoA => biotin (module M00123, complete in this genome)]
(1) Pimeloyl-[acyl-carrier protein] <=> 8-Amino-7-oxononanoate. Pimeloyl-[acyl-carrier protein] + L-Alanine <=> 8-Amino-7-oxononanoate + Acyl-carrier protein + CO2 (R10124, EC 2.3.1.47). Catalysed by 8-amino-7-oxononanoate synthase: J5O04_10430.
(2) New starting compound: Pimeloyl-CoA <=> 8-Amino-7-oxononanoate. Pimeloyl-CoA + L-Alanine <=> 8-Amino-7-oxononanoate + CoA + CO2 (R03210, EC 2.3.1.47). Catalysed by 8-amino-7-oxononanoate synthase: J5O04_10430.
(3) 8-Amino-7-oxononanoate <=> 7,8-Diaminononanoate. S-Adenosyl-L-methionine + 8-Amino-7-oxononanoate <=> S-Adenosyl-4-methylthio-2-oxobutanoate + 7,8-Diaminononanoate (R03231, EC 2.6.1.62). Catalysed by adenosylmethionine---8-amino-7-oxononanoate aminotransferase: J5O04_08555.
(4) 7,8-Diaminononanoate <=> Dethiobiotin. ATP + 7,8-Diaminononanoate + CO2 <=> ADP + Orthophosphate + Dethiobiotin (R03182, EC 6.3.3.3). Catalysed by dethiobiotin synthetase: bioD (J5O04_08550).
